AGORA2 Escherichia coli 95 0083, a genome-scale metabolic model of Escherichia coli 95 0083: subsystems with one or two reactions

- 1-Hydroxy-2-naphthoate + 2 H+ + NADH + O2 => 1,2-Naphthalenediol + CO2 + H2O + NAD+ in the cytosol. Salicylate hydroxylase (EC 1.14.13.1), encoded by WP_000170147.1.
- H+ + NADH + O2 + Salicylic acid, o-Hydroxybenzoic acid => Catechol + CO2 + H2O + NAD+ in the cytosol. salicylate,NADH:oxygen oxidoreductase (1-hydroxylating, decarboxylating) (EC 1.14.13.1), encoded by WP_000170147.1.
Subsystem: Polycyclic aromatic hydrocarbon degradation

- ATP + Dimethylallyl diphosphate + H+ <=> Isopentenyladenosine-5-triphosphate + Diphosphate in the cytosol. 2-Isopentenyl-diphosphate:ATP delta2-isopentenyltransferase, encoded by EC950083_RS06370 or WP_000764731.1.
- ADP + Dimethylallyl diphosphate + H+ <=> Isopnetenyladenosine-5-diphosphate + Diphosphate in the cytosol. 2-Isopentenyl-diphosphate:ADP delta2-isopentenyltransferase, encoded by WP_000764731.1 or EC950083_RS06370.
Subsystem: Zeatin biosynthesis

- (Hydroxymethylphenyl)succinyl-CoA + NAD+ <=> Benzoylsuccinyl-CoA + H+ + NADH in the cytosol. (3S)-3-Hydroxyacyl-CoA:NAD+ oxidoreductase, encoded by EC950083_RS03185 or EC950083_RS10400.
- 4-Methylmuconolactone <=> 3-Methylmuconolactone in the cytosol. 4-Carboxymethyl-4-methylbut-2-en-1,4-olide methylmutase, encoded by WP_001295318.1.
Subsystem: Toluene degradation

- 3-hydroxypropanoyl-CoA(4-) <=> H2O + acryloyl-CoA(4-) in the cytosol. 3-Hydroxypropionyl-CoA hydro-lyase, encoded by (EC950083_RS10400 or EC950083_RS03185) or (WP_001069467.1 or EC950083_RS13375).
Subsystem: Carbon fixation pathways in prokaryotes

- 2-Aminobut-2-enoate + H2O <=> 2-Oxobutanoate + Ammonium in the cytosol. 2-Aminobut-2-enoate aminohydrolase (spontaneous), encoded by EC950083_RS12955.
Subsystem: Glycine, serine and threonine metabolism

- Biuret + H2O <=> Allophanate + Ammonium in the cytosol. biuret amidohydrolase, encoded by EC950083_RS05920 or WP_000114984.1.
- Biuret + H2O + H+ <=> CO2 + Ammonium + Urea in the cytosol. Biuret amidohydrolase, encoded by EC950083_RS05920 or WP_000114984.1.
Subsystem: Atrazine degradation

- Benzamide [extracellular space] <=> Benzamide [periplasm]. Benzamide diffusion extracellular to periplasm, no gene assigned.
Subsystem: Transport, extracellular

- (3S)-Citryl-CoA <=> Acetyl-CoA + H+ + Oxaloacetate in the cytosol. (3S)-citryl-CoA oxaloacetate-lyase (acetyl-CoA-forming), encoded by WP_000478717.1 or EC950083_RS16915.
Subsystem: C5-branched dibasic acid metabolism

- 2 Ferrocytochrome C + Hydrogen peroxide + 2 H+ => 2 Ferricytochrome c + 2 H2O in the cytosol. Cytochrome c peroxidase (EC 1.11.1.5), encoded by WP_000784815.1.
- H2O + Diphosphate => H+ + 2 phosphate in the cytosol. Inorganic Diphosphatase (EC 3.6.1.1), encoded by WP_000055075.1 or EC950083_RS01285.
Subsystem: Oxidative phosphorylation

- 25(S)-trihydroxycoprostanoyl-CoA + NAD+ <=> 3a,7a-Dihydroxy-5b-24-oxocholestanoyl-CoA + H+ + NADH in the cytosol. 3alpha,7alpha,24-trihydroxy-5beta-cholestanoyl-CoA oxidoreductase (NAD), encoded by EC950083_RS10400 or EC950083_RS03185.
- 11-deoxycorticosterone <=> 20-Hydroxy-3-oxopregn-4-en-21-al in the cytosol. 11-Deoxycorticosterone ketol-isomerase, encoded by WP_001033899.1 or EC950083_RS08280.
Subsystem: Steroid metabolism

- H2O + Isochorismate => 2,3-Dihydro-2,3-dihydroxybenzoate + Pyruvate in the cytosol. isochorismatase (EC 3.3.2.1), encoded by EC950083_RS20405 or WP_000891621.1.
- 2,3-Dihydro-2,3-dihydroxybenzoate + NAD+ <=> 2,3-Dihydroxybenzoate + H+ + NADH in the cytosol. 2,3-dihydro-2,3-dihydroxybenzoate dehydrogenase (EC 1.3.1.28), encoded by EC950083_RS20400.
Subsystem: Biosynthesis of siderophore group nonribosomal peptides

- CDP-4-dehydro-3-6-dideoxy-D-glucose + H2O + NAD+ <=> CDP-4-dehydro-6-deoxy-D-glucose + H+ + NADH in the cytosol. CDP-4-dehydro-3,6-dideoxy-D-glucose:NAD+ 3-oxydoreductase, encoded by WP_000667043.1 or WP_000643341.1.
- CDP-4-dehydro-3-6-dideoxy-D-glucose + H2O + NADP+ <=> CDP-4-dehydro-6-deoxy-D-glucose + H+ + NADPH in the cytosol. CDP-4-dehydro-3,6-dideoxy-D-glucose:NADP+ 3-oxydoreductase, encoded by WP_000643341.1 or WP_000667043.1.
Subsystem: Polyketide sugar unit biosynthesis

- 2,3-Dimethylmalate <=> Propionate + Pyruvate in the cytosol. 2,3-Dimethylmalate pyruvate-lyase, encoded by WP_000640002.1.
Subsystem: Nicotine degradation

- 2-Oxoglutarate + Gibberellin A9 + O2 <=> CO2 + Gibberellin A4 + Succinate in the cytosol. (Gibberellin-9),2-oxoglutarate:oxygen oxidoreductase (3beta-hydroxylating), encoded by WP_000004024.1.
- 2-Oxoglutarate + Gibberellin 20 + O2 => CO2 + Gibberellin 1 + Succinate in the cytosol. (Gibberellin-20),2-oxoglutarate:oxygen oxidoreductase (3beta-hydroxylating), encoded by WP_000004024.1.
Subsystem: Diterpenoid biosynthesis

- H2O + Lactulose => D-Fructose + D-Galactose in the cytosol. B-galactosidase (Lactulose), encoded by 1051346.3.3753_12.peg or 1051346.3.411_12.peg.
Subsystem: Heparan sulfate degradation

- L-Glutamyl-tRNA(Glu) + H+ + NADPH => L-Glutamate 1-semialdehyde + NADP+ + tRNA (Glu) in the cytosol. glutamyl-tRNA reductase (EC 1.2.1.70), encoded by WP_001299679.1 or EC950083_RS16240.
- ATP + L-glutamate + tRNA (Glu) => AMP + L-Glutamyl-tRNA(Glu) + Diphosphate in the cytosol. Glutamyl-tRNA synthetase (EC 6.1.1.17), encoded by EC950083_RS10135.
Subsystem: tRNA Charging

- gibberellin A1(1-) + H2O => GA2 + D-Galactose in the cytosol. Beta-Galactosidase (EC 3.2.1.23), encoded by WP_000177948.1 or EC950083_RS21535.
Subsystem: Glycosphingolipid metabolism

- 5(S)-HPETE(1-) + 2 Reduced glutathione => 5(S)-HETE + Oxidized glutathione + H2O in the cytosol. Glutathione Peroxidase (EC 1.11.1.9), encoded by EC950083_RS13955 or WP_001154193.1.
Subsystem: Arachidonic acid metabolism

- 3a,7a-Dihydroxy-5b-24-oxocholestanoyl-CoA + CoA => chenodeoxycholoyl coenzyme a + Propanoyl-CoA in the cytosol. Propanoyl Coenzyme A C-Acyltransferase cytosolic, encoded by EC950083_RS21545 or WP_001301800.1.
- NAD+ + 5beta-cholestane-3alpha,7alpha,26-triol <=> H+ + NADH + 3alpha,7alpha-dihydroxy-5beta-cholestan-26-al in the cytosol. Alcohol Dehydrogenase Bile Acid Biosynthesis, encoded by EC950083_RS04555 or EC950083_RS21630 or EC950083_RS00690 or EC950083_RS16105 or EC950083_RS10670 or EC950083_RS14975.
Subsystem: Bile acid synthesis

- Protein serine <=> [Protein]-D-serine in the cytosol. [Protein]-L-serine epimerase, encoded by WP_000201819.1 or EC950083_RS02530.
- ATP + Protein histidine => ADP + H+ + Protein N-pros-phosphohistidine in the cytosol. ATP:protein-L-histidine N(pi)-phosphotransferase, encoded by EC950083_RS10780 or WP_000095707.1 or EC950083_RS06670.
Subsystem: Histone phosphorylation

- cis-2-Methyl-5-isopropylhexa-2,5-dienal + H2O + NAD+ <=> cis-2-Methyl-5-isopropylhexa-2,5-dienoic acid + 2 H+ + NADH in the cytosol. cis-2-Methyl-5-isopropylhexa-2,5-dienal dehydrogenase, encoded by WP_000799956.1 or EC950083_RS05410.
- H2O + NAD+ + trans-2-Methyl-5-isopropylhexa-2,5-dienal <=> 2 H+ + NADH + trans-2-Methyl-5-isopropylhexa-2,5-dienoic acid in the cytosol. trans-2-Methyl-5-isopropylhexa-2,5-dienal dehydrogenase, encoded by WP_000799956.1 or EC950083_RS05410.
Subsystem: Limonene and pinene degradation

- Ornithine <=> D-ornithinium(1+) in the cytosol. Ornithine racemase, encoded by EC950083_RS10400 or EC950083_RS03185.
Subsystem: D-Arginine and D-ornithine metabolism

- (Z)-Phenylacetaldehyde oxime <=> Benzyl cyanide + H2O in the cytosol. (Z)-phenylacetaldehyde-oxime hydro-lyase, encoded by EC950083_RS16375 or EC950083_RS02135.
Subsystem: Cyanoamino acid metabolism

- H2O + pantetheine => cysteaminium + (R)-Pantothenate in the cytosol. (R)-Pantetheine Amidohydrolase (EC 3.5.1.92), encoded by WP_000368529.1 or EC950083_RS13795.
- N-[(R)-pantothenoyl]-L-cysteinate + ATP <=> N-((R)-4-Phosphopantothenoyl)-L-cysteine + ADP + H+ in the cytosol. ATP:Pantothenate 4-Phosphotransferase (EC 2.7.1.33), encoded by EC950083_RS03140.
Subsystem: CoA catabolism

- ATP + Lipoate <=> lipoyl-AMP(1-) + Diphosphate in the cytosol. RE1944 (EC 2.3.1.65), encoded by EC950083_RS23290.
Subsystem: Lipoate metabolism

- 1,2-Dehydroreticulinium + NADPH <=> NADP+ + (R)-Reticuline in the cytosol. (R)-reticuline:NADP+ oxidoreductase, encoded by EC950083_RS04875 or WP_001143832.1.
- S-Adenosyl-L-methionine + Phospholipid olefinic fatty acid <=> S-Adenosyl-L-homocysteine + H+ + Phospholipid methylene fatty acid in the cytosol. S-Adenosyl-L-methionine:unsaturated-phospholipid methyltransferase, encoded by EC950083_RS03240.
Subsystem: Isoquinoline alkaloid biosynthesis

- H2O + Sedoheptulose 1,7-bisphosphate => phosphate + Sedoheptulose 7-phosphate in the cytosol. Sedoheptulose 1,7-bisphosphate 1-phosphohydrolase, encoded by EC950083_RS12275.
Subsystem: Carbon fixation in photosynthetic organisms

- H2O + Se-Adenosylselenohomocysteine => Adenosine + Selenohomocysteine in the cytosol. Se-Adenosylselenohomocysteine Hydrolase (EC 3.3.1.1), encoded by WP_000891621.1.
- ATP + H2O + Selenide => AMP + phosphate + Selenophosphate in the cytosol. Selenophosphate Synthase (EC 2.7.9.3), encoded by EC950083_RS18135 or (WP_000371930.1 or WP_001302096.1).
Subsystem: Selenoamino acid metabolism